mbry_add_from_modelseed_4 (xinlia/BuildGEM): Arginine and proline metabolism
Organism: Methylocystis bryophila
30 reactions.
The model file names no subsystems; reactions are grouped by the subsystem or pathway that their identifiers have in BiGG, VMH, KEGG or MetaCyc, so a group may be only a fragment of its pathway.

1. N2-Acetyl-L-ornithine:2-oxoglutarate aminotransferase (rxn01637_c0), EC 2.6.1.11
   N-Acetylornithine + 2-Oxoglutarate → L-Glutamate + 2-Acetamido-5-oxopentanoate  (cytosol)

2. Acetyl-CoA:L-glutamate N-acetyltransferase (rxn00192_c0), EC 2.3.1.1
   Acetyl-CoA + L-Glutamate → N-Acetyl-L-glutamate + CoA + H+  (cytosol)

3. ATP:N-acetyl-L-glutamate 5-phosphotransferase (rxn01917_c0), EC 2.7.2.8
   ATP + N-Acetyl-L-glutamate → n-acetylglutamyl-phosphate + ADP  (cytosol)

4. N2-Acetyl-L-ornithine:L-glutamate N-acetyltransferase (rxn01636_c0), EC 2.3.1.35
   L-Glutamate + N-Acetylornithine ⇌ Ornithine + N-Acetyl-L-glutamate  (cytosol)

5. Carbamoyl-phosphate:L-ornithine carbamoyltransferase (rxn01019_c0), EC 2.1.3.3
   Ornithine + Carbamoylphosphate → Citrulline + Phosphate + H+  (cytosol)

6. L-Ornithine:2-oxo-acid aminotransferase (rxn00467_c0), EC 2.6.1.13
   2-Oxoglutarate + Ornithine ⇌ L-Glutamate5-semialdehyde + L-Glutamate  (cytosol)

7. L-Glutamate 5-semialdehyde:NAD+ oxidoreductase (rxn00183_c0), EC 1.2.1.88, 1.5.1.12
   H2O + NAD + L-Glutamate5-semialdehyde ⇌ NADH + L-Glutamate + 2 H+  (cytosol)

8. ATP:L-glutamate 5-phosphotransferase (rxn00179_c0), EC 2.7.2.11
   ATP + L-Glutamate → L-Glutamyl 5-phosphate + ADP  (cytosol)

9. L-glutamate-5-semialdehyde:NADP+ 5-oxidoreductase (phosphorylating) (rxn02373_c0), EC 1.2.1.41
   NADP + Phosphate + L-Glutamate5-semialdehyde → NADPH + H+ + L-Glutamyl 5-phosphate  (cytosol)

10. L-ornithine carboxy-lyase (putrescine-forming) (rxn00470_c0), EC 4.1.1.17
   Ornithine + H+ → Putrescine + CO2  (cytosol)

11. N-acetyl-L-glutamate-5-semialdehyde:NADP+ 5-oxidoreductase (phosphrylating) (rxn02465_c0), EC 1.2.1.38
   2-Acetamido-5-oxopentanoate + NADP + Phosphate → NADPH + H+ + n-acetylglutamyl-phosphate  (cytosol)

12. N2-Acetyl-L-ornithine amidohydrolase (rxn00469_c0), EC 3.5.1.14, 3.5.1.16
   H2O + N-Acetylornithine → Acetate + Ornithine  (cytosol)

13. N-acetyl-L-citrulline amidohydrolase (rxn15972_c0), EC 3.5.1.16
   N-Acetyl-L-citrulline + H2O → Acetate + Citrulline  (cytosol)

14. 4-Guanidinobutanamide amidohydrolase (rxn02275_c0), EC 3.5.1.4
   4-Guanidinobutanamide + H2O → NH3 + 4-Guanidinobutanoate  (cytosol)

15. 4-Aminobutyraldehyde:NAD+ oxidoreductase (rxn01459_c0), EC 1.2.1.3
   4-Aminobutanal + H2O + NADP → NADPH + 2 H+ + GABA  (cytosol)

16. L-Arginine:4-aminobutanoate amidinotransferase (rxn01461_c0), EC 2.1.4.1
   GABA + L-Arginine → 4-Guanidinobutanoate + Ornithine  (cytosol)

17. N-Acetylputrescine:oxygen oxidoreductase(deaminating)(flavin-containing) (rxn02826_c0), EC 1.4.3.4
   N-Acetylputrescine + H2O + O2 → N4-Acetylaminobutanal + NH3 + H2O2  (cytosol)

18. N4-Acetylaminobutanal:NAD+ oxidoreductase (rxn03423_c0), EC 1.2.1.3
   H2O + NAD + N4-Acetylaminobutanal → 4-Acetamidobutanoate + NADH + 2 H+  (cytosol)

19. Creatinine amidohydrolase (rxn01374_c0), EC 3.5.2.10
   Creatinine + H2O ⇌ Creatine  (cytosol)

20. L-Proline:NAD+ 5-oxidoreductase (rxn00929_c0), EC 1.5.1.2
   L-Proline + NAD ⇌ NADH + 2 H+ + 1-Pyrroline-5-carboxylate  (cytosol)

21. L-Proline:NADP+ 5-oxidoreductase (rxn00931_c0), EC 1.5.1.2
   NADP + L-Proline ⇌ NADPH + 2 H+ + 1-Pyrroline-5-carboxylate  (cytosol)

22. L-proline:(acceptor) oxidoreductase (rxn05947_c0), EC 1.5.99.8
   L-Proline + A → 1-Pyrroline-5-carboxylate + AH2  (cytosol)

23. trans-4-Hydroxy-L-proline:NAD+ 5-oxidoreductase (rxn02356_c0), EC 1.5.1.2
   trans-4-Hydroxy-L-proline + NAD → 3-Hydroxy-L-1-pyrroline-5-carboxylate + NADH + 2 H+  (cytosol)

24. L-1-Pyrroline-3-hydroxy-5-carboxylate:NAD+ oxidoreductase (rxn03071_c0), EC 1.5.1.12
   2 H2O + NAD + 3-Hydroxy-L-1-pyrroline-5-carboxylate → 4-Hydroxy-L-glutamate + NADH + H+  (cytosol)

25. L-erythro-4-Hydroxyglutamate:NAD+ oxidoreductase (rxn03424_c0), EC 1.5.1.12, 1.5.99.8
   NADH + 2 H+ + 4-Hydroxy-L-glutamate → L-4-Hydroxyglutamatesemialdehyde + H2O + NAD  (cytosol)

26. L-1-Pyrroline-3-hydroxy-5-carboxylate:NADP+ oxidoreductase (rxn03072_c0), EC 1.5.1.12
   2 H2O + NADP + 3-Hydroxy-L-1-pyrroline-5-carboxylate → NADPH + H+ + 4-Hydroxy-L-glutamate  (cytosol)

27. L-erythro-4-Hydroxyglutamate:2-oxoglutarate aminotransferase (rxn15507_c0), EC 2.6.1.1, 2.6.1.23
   (2S,4R)-2-amino-4-hydroxypentanedioate + 2-Oxoglutarate → (2R)-2-hydroxy-4-oxopentanedioate + L-Glutamate  (cytosol)

28. 4-aminobutanal:NAD+ 1-oxidoreductase (rxn01851_c0), EC 1.2.1.-, 1.2.1.19, 1.2.1.3
   H2O + NAD + 4-Aminobutanal → NADH + 2 H+ + GABA  (cytosol)

29. Proline dehydrogenase (rxn09188_c0), EC 1.5.99.8
   FAD + L-Proline → H+ + FADH2 + 1-Pyrroline-5-carboxylate  (cytosol)

30. trans-4-Hydroxy-L-proline:NADP+ 5-oxidoreductase (rxn02358_c0), EC 1.5.1.2
   NADP + trans-4-Hydroxy-L-proline → NADPH + 2 H+ + 3-Hydroxy-L-1-pyrroline-5-carboxylate  (cytosol)